Histidine metabolism in Firmicutes bacterium CAG:65_45_313
Subsystem of 1897036.0 (lanl/friendlyNets), a genome-scale metabolic model of Firmicutes bacterium CAG:65_45_313. It holds 11 reactions and 11 genes.
The model file names no subsystems; reactions are grouped by the subsystem or pathway that their identifiers have in BiGG, VMH, KEGG or MetaCyc, so a group may be only a fragment of its pathway.

reaction | equation | compartment | EC | gene rule | PMID
rxn02320_c0: 5-Amino-2-oxopentanoate:2-oxoglutarate aminotransferase | L-histidinol-phosphate + 2-Oxoglutarate <-> imidazole acetol-phosphate + L-Glutamate | cytosol | 2.6.1.9 | OLA56392.1 | -
rxn00789_c0: 1-(5-phospho-D-ribosyl)-ATP:diphosphate phospho-alpha-D-ribosyl-transferase | ATP + PRPP -> Phosphoribosyl-ATP + PPi + H+ | cytosol | 2.4.2.17 | OLA54153.1 or OLA54152.1 | -
rxn02834_c0: Phosphoribosyl-ATP pyrophosphohydrolase | H2O + Phosphoribosyl-ATP -> PPi + 2 H+ + Phosphoribosyl-AMP | cytosol | 3.6.1.31 | OLA54168.1 | -
rxn02835_c0: 1-(5-phospho-D-ribosyl)-AMP 1,6-hydrolase | Phosphoribosyl-AMP + H2O <-> phosphoribosylformiminoaicar-phosphate | cytosol | 3.5.4.19 | OLA54168.1 | -
rxn03175_c0: N-(5'-Phospho-D-ribosylformimino)-5-amino-1- (5''-phospho-D-ribosyl)-4-imidazolecarboxamide ketol-isomerase | H+ + phosphoribosylformiminoaicar-phosphate <-> phosphoribulosylformimino-AICAR-phosphate | cytosol | 5.3.1.16 | OLA54762.1 | -
rxn03135_c0: Imidazole-glycerol-3-phosphate synthase | L-Glutamine + phosphoribulosylformimino-AICAR-phosphate -> D-erythro-imidazol-glycerol-phosphate + L-Glutamate + 2 H+ + AICAR | cytosol | 2.4.2.-, 4.1.3.-, 4.3.2.10 | OLA57365.1 or OLA57366.1 | -
rxn02473_c0: D-erythro-1-(Imidazol-4-yl)glycerol 3-phosphate hydro-lyase | D-erythro-imidazol-glycerol-phosphate -> H2O + imidazole acetol-phosphate | cytosol | 4.2.1.19 | OLA54150.1 | -
rxn02160_c0: L-Histidinol-phosphate phosphohydrolase | H2O + L-histidinol-phosphate -> L-Histidinol + Phosphate | cytosol | 3.1.3.15 | OLA52744.1 | -
rxn02159_c0: L-Histidinol:NAD+ oxidoreductase | NAD + L-Histidinol <-> L-Histidinal + NADH + H+ | cytosol | 1.1.1.23 | OLA54151.1 | -
rxn00863_c0: L-Histidinal:NAD+ oxidoreductase | H2O + NAD + L-Histidinal -> L-Histidine + NADH + 2 H+ | cytosol | 1.1.1.23 | OLA54151.1 | -
rxn02853_c0: Imidazole acetaldehyde:NAD+ oxidoreductase | Imidazole acetaldehyde + H2O + NAD -> 4-Imidazoleacetate + NADH + 2 H+ | cytosol | 1.2.1.3 | OLA52829.1 | -

Genes: OLA56392.1, OLA54153.1, OLA54152.1, OLA52744.1, OLA54151.1, OLA54168.1, OLA54762.1, OLA57365.1, OLA57366.1, OLA52829.1, OLA54150.1